824.5 (emmamglass/PATHGENN): genome-scale metabolic model of Campylobacter gracilis
File 824.5.sbml in the GitHub repository emmamglass/PATHGENN.

The model has 842 reactions, 942 metabolites and 585 genes. Metabolites by compartment: cytosol 894, extracellular 48.
The model file names no subsystems; reactions are grouped by the subsystem or pathway that their identifiers have in BiGG, VMH, KEGG or MetaCyc, so a group may be only a fragment of its pathway.

Subsystems (reactions, genes):
- Reactions with no subsystem: 84, 84
- Purine metabolism: 59, 56
- Exchange and demand reactions: 49, 0
- Transport: 41, 0
- Pyrimidine metabolism: 38, 40
- Fatty acid biosynthesis: 38, 11
- Arginine and proline metabolism: 22, 17
- Cysteine and methionine metabolism: 19, 18
- Glycolysis / Gluconeogenesis: 18, 20
- Phenylalanine, tyrosine and tryptophan biosynthesis: 18, 28
- Ubiquinone and other terpenoid-quinone biosynthesis: 18, 23
- Glycine, serine and threonine metabolism: 18, 20
- Valine, leucine and isoleucine biosynthesis: 17, 11
- Alanine, aspartate and glutamate metabolism: 15, 20
- Folate biosynthesis: 15, 14
- Amino sugar and nucleotide sugar metabolism: 14, 13
- Porphyrin and chlorophyll metabolism: 13, 17
- Nicotinate and nicotinamide metabolism: 13, 14
- Pantothenate and CoA biosynthesis: 13, 12
- Glycerophospholipid metabolism: 12, 10
- Lysine biosynthesis: 12, 14
- Lipopolysaccharide biosynthesis: 12, 14
- Histidine metabolism: 11, 11
- Terpenoid backbone biosynthesis: 11, 9
- Pentose phosphate pathway: 9, 10
- Phenylalanine metabolism: 9, 13
- Valine, leucine and isoleucine degradation: 8, 3
- Riboflavin metabolism: 8, 7
- One carbon pool by folate: 8, 8
- Vitamin B6 metabolism: 7, 6
- Glyoxylate and dicarboxylate metabolism: 7, 15
- Pyruvate metabolism: 7, 9
- Selenocompound metabolism: 7, 18
- Thiamine metabolism: 7, 8
- Fructose and mannose metabolism: 6, 9
- Citrate cycle (TCA cycle): 6, 17
- Methane metabolism: 6, 11
- Nitrogen metabolism: 6, 10
- Tryptophan metabolism: 6, 6
- Peptidoglycan biosynthesis: 6, 7
- Glucosinolate biosynthesis: 6, 1
- Chlorocyclohexane and chlorobenzene degradation: 6, 3
- Sulfur metabolism: 5, 6
- Benzoate degradation: 5, 6
- Aminobenzoate degradation: 5, 7
- Steroid hormone biosynthesis: 5, 2
- Starch and sucrose metabolism: 5, 4
- Glutathione metabolism: 5, 4
- Carotenoid biosynthesis: 5, 1
- beta-Alanine metabolism: 4, 5
- Tyrosine metabolism: 3, 1
- Propanoate metabolism: 3, 4
- D-Alanine metabolism: 3, 3
- Drug metabolism - other enzymes: 3, 3
- Pentose and glucuronate interconversions: 3, 3
- Glycerolipid metabolism: 3, 2
- Chloroalkane and chloroalkene degradation: 3, 3
- Xylene degradation: 3, 2
- Biotin metabolism: 3, 2
- Galactose metabolism: 3, 4
- D-Glutamine and D-glutamate metabolism: 3, 3
- Nitrotoluene degradation: 3, 2
- Styrene degradation: 3, 4
- Caprolactam degradation: 2, 2
- Limonene and pinene degradation: 2, 2
- N-Glycan biosynthesis: 2, 3
- Ether lipid metabolism: 2, 1
- Taurine and hypotaurine metabolism: 2, 2
- D-Arginine and D-ornithine metabolism: 2, 1
- Butirosin and neomycin biosynthesis: 2, 2
- molybdenum cofactor biosynthesis: 2, 6
- Aminoacyl-tRNA biosynthesis: 2, 3
- Biosynthesis of ansamycins: 2, 2
- Carbon fixation in photosynthetic organisms: 2, 2
- Fluorobenzoate degradation: 2, 2
- Toluene degradation: 2, 2
- Phenylpropanoid biosynthesis: 2, 1
- Cyanoamino acid metabolism: 2, 1
- pyoverdine I biosynthesis: 2, 0
- 4-hydroxyphenylacetate degradation: 1, 1
- Sphingolipid metabolism: 1, 1
- Lysine degradation: 1, 1
- Fatty Acid Degradation: 1, 1
- Ascorbate and aldarate metabolism: 1, 1
- citrate lyase activation: 1, 1
- superpathway of (Kdo)2-lipid A biosynthesis: 1, 1
- Kdo transfer to lipid IVA III (Chlamydia): 1, 2
- S-methyl-5'-thioadenosine degradation III: 1, 1
- Fatty acid elongation: 1, 1
- Butanoate metabolism: 1, 1
- benzoyl-CoA degradation I (aerobic): 1, 1
- Biosynthesis of unsaturated fatty acids: 1, 2
- Phosphonate and phosphinate metabolism: 1, 1
- Inositol phosphate metabolism: 1, 1
- Streptomycin biosynthesis: 1, 1
- superpathway of seleno-compound metabolism: 1, 1
- cyanate degradation: 1, 1
- enterobacterial common antigen biosynthesis: 1, 1
- assimilatory sulfate reduction II: 1, 0
- nitrate reduction I (denitrification): 1, 0
- iron reduction and absorption: 1, 0
- L-lysine biosynthesis I: 1, 0
- L-methionine biosynthesis IV (archaea): 1, 0
- L-proline biosynthesis II (from arginine): 1, 0
- nitrogen fixation II (flavodoxin): 1, 0
- nitrite-dependent anaerobic methane oxidation: 1, 0

Biomass reaction Biomass Reaction: 0.4 Protein biosynthesis + 0.15 RNA transcription + 0.05 DNA replication + 0.05 Lipid + 0.2 Cofactor Pool + 20 H2O + 20 ATP => Biomass + 20 ADP + 20 Phosphate